Cell Envelope Biosynthesis in Limosilactobacillus reuteri
Subsystem of Lreu_refined (Lactobacillus_reuteri_MM41A_GEM), a genome-scale metabolic model of Limosilactobacillus reuteri. It holds 76 reactions and 30 genes.
The model file names no subsystems; reactions are grouped by the subsystem or pathway that their identifiers have in BiGG, VMH, KEGG or MetaCyc, so a group may be only a fragment of its pathway.

reaction | equation | compartment | EC | gene rule | PMID
3HAD121: 3-hydroxyacyl-[acyl-carrier-protein] dehydratase (n-C12:1) | (R)-3-hydroxy-cis-dodec-5-enoyl-[acyl-carrier protein] → H2O + Trans-3-cis-5-dodecenoyl-[acyl-carrier protein] | cytosol | 4.2.1.61 | check_rea_notes_for_genes_missing or MBLCLPDI_01081 | -
EAR121x: Enoyl-[acyl-carrier-protein] reductase (NADH) (n-C12:1) | H+ + NADH + Trans-3-cis-5-dodecenoyl-[acyl-carrier protein] → Cis-dodec-5-enoyl-[acyl-carrier protein] (n-C12:1) + NAD+ | cytosol | 1.3.1.9 | MBLCLPDI_01077 | -
EAR121y: Enoyl-[acyl-carrier-protein] reductase (NADPH) (n-C12:1) | H+ + NADPH + Trans-3-cis-5-dodecenoyl-[acyl-carrier protein] → Cis-dodec-5-enoyl-[acyl-carrier protein] (n-C12:1) + NADP+ | cytosol | 1.3.1.10 | MBLCLPDI_01077 | -
3HAD141: 3-hydroxyacyl-[acyl-carrier-protein] dehydratase (n-C14:1) | (R)-3-hydroxy-cis-myristol-7-eoyl-[acyl-carrier protein] → H2O + Trans-3-cis-7-myristoleoyl-[acyl-carrier protein] | cytosol | 4.2.1.61 | check_rea_notes_for_genes_missing or MBLCLPDI_01081 | -
EAR141x: Enoyl-[acyl-carrier-protein] reductase (NADH) (n-C14:1) | H+ + NADH + Trans-3-cis-7-myristoleoyl-[acyl-carrier protein] → NAD+ + Cis-tetradec-7-enoyl-[acyl-carrier protein] (n-C14:1) | cytosol | 1.3.1.9 | MBLCLPDI_01077 | -
EAR141y: Enoyl-[acyl-carrier-protein] reductase (NADPH) (n-C14:1) | H+ + NADPH + Trans-3-cis-7-myristoleoyl-[acyl-carrier protein] → NADP+ + Cis-tetradec-7-enoyl-[acyl-carrier protein] (n-C14:1) | cytosol | 1.3.1.10 | MBLCLPDI_01077 | -
3HAD161: 3-hydroxyacyl-[acyl-carrier-protein] dehydratase (n-C16:1) | (R)-3-hydroxy-cis-palm-9-eoyl-[acyl-carrier protein] → H2O + Trans-3-cis-9-palmitoleoyl-[acyl-carrier protein] | cytosol | 4.2.1.61 | check_rea_notes_for_genes_missing or MBLCLPDI_01081 | -
EAR161x: Enoyl-[acyl-carrier-protein] reductase (NADH) (n-C16:1) | H+ + NADH + Trans-3-cis-9-palmitoleoyl-[acyl-carrier protein] → Hexadecanoyl acyl carrier protein + NAD+ | cytosol | 1.3.1.9 | MBLCLPDI_01077 | -
3OAS181: 3-oxoacyl-[acyl-carrier-protein] synthase (n-C18:1) | H+ + Hexadecanoyl acyl carrier protein + Malonyl acyl carrier protein → 3-oxo-cis-vacc-11-enoyl-[acyl-carrier protein] + Acyl carrier protein + CO2 | cytosol | 2.3.1.179 | MBLCLPDI_01083 | -
3OAR181: 3-oxoacyl-[acyl-carrier-protein] reductase (n-C18:1) | 3-oxo-cis-vacc-11-enoyl-[acyl-carrier protein] + H+ + NADPH → (R)-3-hydroxy-cis-vacc-11-enoyl-[acyl-carrier protein] + NADP+ | cytosol | 1.1.1.100 | MBLCLPDI_01084 | -
3HAD181: 3-hydroxyacyl-[acyl-carrier-protein] dehydratase (n-C18:1) | (R)-3-hydroxy-cis-vacc-11-enoyl-[acyl-carrier protein] → H2O + Trans-3-cis-11-vacceoyl-[acyl-carrier protein] | cytosol | 4.2.1.61 | check_rea_notes_for_genes_missing or MBLCLPDI_01081 | -
EAR181x: Enoyl-[acyl-carrier-protein] reductase (NADH) (n-C18:1) | H+ + NADH + Trans-3-cis-11-vacceoyl-[acyl-carrier protein] → NAD+ + Cis Octadec 2 enoyl acyl carrier protein | cytosol | 1.3.1.9 | MBLCLPDI_01077 | -
EAR181y: Enoyl-[acyl-carrier-protein] reductase (NADPH) (n-C18:1) | H+ + NADPH + Trans-3-cis-11-vacceoyl-[acyl-carrier protein] → NADP+ + Cis Octadec 2 enoyl acyl carrier protein | cytosol | 1.3.1.10 | MBLCLPDI_01077 | -
EAR161y: Enoyl-[acyl-carrier-protein] reductase (NADPH) (n-C16:1) | H+ + NADPH + Trans-3-cis-9-palmitoleoyl-[acyl-carrier protein] → Hexadecanoyl acyl carrier protein + NADP+ | cytosol | 1.3.1.10 | MBLCLPDI_01077 | -
3OAR40: 3-oxoacyl-[acyl-carrier-protein] reductase (n-C4:0) | Acetoacetyl acyl carrier protein + H+ + NADPH ⇌ (3R)-3-Hydroxyacyl-[acyl-carrier protein] + NADP+ | cytosol | 1.1.1.100 | MBLCLPDI_01084 | -
3HAD40: 3-hydroxyacyl-[acyl-carrier-protein] dehydratase (n-C4:0) | (3R)-3-Hydroxyacyl-[acyl-carrier protein] → But 2 enoyl acyl carrier protein + H2O | cytosol | 4.2.1.58 | check_rea_notes_for_genes_missing or MBLCLPDI_01081 | -
EAR40x: Enoyl-[acyl-carrier-protein] reductase (NADH) (n-C4:0) | But 2 enoyl acyl carrier protein + H+ + NADH → Butyryl acyl carrier protein + NAD+ | cytosol | 2.3.1.- | MBLCLPDI_01077 | -
3OAS60: 3-oxoacyl-[acyl-carrier-protein] synthase (n-C6:0) | Butyryl acyl carrier protein + H+ + Malonyl acyl carrier protein → 3-Oxohexanoyl-[acyl-carrier protein] + Acyl carrier protein + CO2 | cytosol | 2.3.1.86 | MBLCLPDI_01083 or MBLCLPDI_01083 | -
3OAR60: 3-oxoacyl-[acyl-carrier-protein] reductase (n-C6:0) | 3-Oxohexanoyl-[acyl-carrier protein] + H+ + NADPH ⇌ (R)-3-Hydroxyhexanoyl-[acyl-carrier protein] + NADP+ | cytosol | 1.1.1.100, 2.3.1.-, 2.3.1.85, 2.3.1.86 | MBLCLPDI_01084 | -
3HAD60: 3-hydroxyacyl-[acyl-carrier-protein] dehydratase (n-C6:0) | (R)-3-Hydroxyhexanoyl-[acyl-carrier protein] → H2O + Trans-Hex-2-enoyl-[acyl-carrier protein] | cytosol | 2.3.1.-, 2.3.1.85, 2.3.1.86, 4.2.1.58, 4.2.1.59 | check_rea_notes_for_genes_missing or MBLCLPDI_01081 | -
EAR60x: Enoyl-[acyl-carrier-protein] reductase (NADH) (n-C6:0) | H+ + NADH + Trans-Hex-2-enoyl-[acyl-carrier protein] → Hexanoyl acyl carrier protein + NAD+ | cytosol | 2.3.1.- | MBLCLPDI_01077 | -
3OAS80: 3-oxoacyl-[acyl-carrier-protein] synthase (n-C8:0) | H+ + Hexanoyl acyl carrier protein + Malonyl acyl carrier protein → 3-Oxooctanoyl-[acyl-carrier protein] + Acyl carrier protein + CO2 | cytosol | 2.3.1.86 | MBLCLPDI_01083 or MBLCLPDI_01083 | -
3OAR80: 3-oxoacyl-[acyl-carrier-protein] reductase (n-C8:0) | 3-Oxooctanoyl-[acyl-carrier protein] + H+ + NADPH ⇌ (R)-3-Hydroxyoctanoyl-[acyl-carrier protein] + NADP+ | cytosol | 1.1.1.100, 2.3.1.-, 2.3.1.85, 2.3.1.86 | MBLCLPDI_01084 | -
3HAD80: 3-hydroxyacyl-[acyl-carrier-protein] dehydratase (n-C8:0) | (R)-3-Hydroxyoctanoyl-[acyl-carrier protein] → H2O + Trans-Oct-2-enoyl-[acyl-carrier protein] | cytosol | 2.3.1.-, 2.3.1.85, 2.3.1.86, 4.2.1.58, 4.2.1.59, 4.2.1.61 | check_rea_notes_for_genes_missing or MBLCLPDI_01081 | -
EAR80x: Enoyl-[acyl-carrier-protein] reductase (NADH) (n-C8:0) | H+ + NADH + Trans-Oct-2-enoyl-[acyl-carrier protein] → NAD+ + Octanoyl acyl carrier protein | cytosol | 2.3.1.- | MBLCLPDI_01077 | -
3OAS100: 3-oxoacyl-[acyl-carrier-protein] synthase (n-C10:0) | H+ + Malonyl acyl carrier protein + Octanoyl acyl carrier protein → 3-Oxodecanoyl-[acyl-carrier protein] + Acyl carrier protein + CO2 | cytosol | 2.3.1.86 | MBLCLPDI_01083 or MBLCLPDI_01083 | -
3OAR100: 3-oxoacyl-[acyl-carrier-protein] reductase (n-C10:0) | 3-Oxodecanoyl-[acyl-carrier protein] + H+ + NADPH ⇌ (R)-3-Hydroxydecanoyl-[acyl-carrier protein] + NADP+ | cytosol | 1.1.1.100, 2.3.1.-, 2.3.1.85, 2.3.1.86 | MBLCLPDI_01084 | -
3HAD100: 3-hydroxyacyl-[acyl-carrier-protein] dehydratase (n-C10:0) | (R)-3-Hydroxydecanoyl-[acyl-carrier protein] → H2O + Trans-Dec-2-enoyl-[acyl-carrier protein] | cytosol | 2.3.1.-, 2.3.1.85, 2.3.1.86, 4.2.1.58, 4.2.1.59, 4.2.1.60, 4.2.1.61 | check_rea_notes_for_genes_missing or MBLCLPDI_01081 | -
EAR100x: Enoyl-[acyl-carrier-protein] reductase (NADH) (n-C10:0) | H+ + NADH + Trans-Dec-2-enoyl-[acyl-carrier protein] → Decanoyl-ACP (n-C10:0ACP) + NAD+ | cytosol | 2.3.1.- | MBLCLPDI_01077 | -
3OAS120: 3-oxoacyl-[acyl-carrier-protein] synthase (n-C12:0) | Decanoyl-ACP (n-C10:0ACP) + H+ + Malonyl acyl carrier protein → 3-Oxododecanoyl-[acyl-carrier protein] + Acyl carrier protein + CO2 | cytosol | 2.3.1.86 | MBLCLPDI_01083 or MBLCLPDI_01083 | -
3OAR120: 3-oxoacyl-[acyl-carrier-protein] reductase (n-C12:0) | 3-Oxododecanoyl-[acyl-carrier protein] + H+ + NADPH ⇌ (R)-3-Hydroxydodecanoyl-[acyl-carrier protein] + NADP+ | cytosol | 1.1.1.100, 2.3.1.-, 2.3.1.85, 2.3.1.86 | MBLCLPDI_01084 | -
3HAD120: 3-hydroxyacyl-[acyl-carrier-protein] dehydratase (n-C12:0) | (R)-3-Hydroxydodecanoyl-[acyl-carrier protein] → H2O + Trans-Dodec-2-enoyl-[acyl-carrier protein] | cytosol | 2.3.1.-, 2.3.1.85, 2.3.1.86, 4.2.1.58, 4.2.1.59, 4.2.1.60, 4.2.1.61 | MBLCLPDI_01081 or check_rea_notes_for_genes_missing | -
EAR120x: Enoyl-[acyl-carrier-protein] reductase (NADH) (n-C12:0) | H+ + NADH + Trans-Dodec-2-enoyl-[acyl-carrier protein] → Dodecanoyl-ACP (n-C12:0ACP) + NAD+ | cytosol | 2.3.1.- | MBLCLPDI_01077 | -
3OAS140: 3-oxoacyl-[acyl-carrier-protein] synthase (n-C14:0) | Dodecanoyl-ACP (n-C12:0ACP) + H+ + Malonyl acyl carrier protein → 3-Oxotetradecanoyl-[acyl-carrier protein] + Acyl carrier protein + CO2 | cytosol | 2.3.1.86 | MBLCLPDI_01083 or MBLCLPDI_01083 | -
3OAR140: 3-oxoacyl-[acyl-carrier-protein] reductase (n-C14:0) | 3-Oxotetradecanoyl-[acyl-carrier protein] + H+ + NADPH ⇌ (R)-3-Hydroxytetradecanoyl-[acyl-carrier protein] + NADP+ | cytosol | 1.1.1.100, 2.3.1.-, 2.3.1.85, 2.3.1.86 | MBLCLPDI_01084 | -
3HAD140: 3-hydroxyacyl-[acyl-carrier-protein] dehydratase (n-C14:0) | (R)-3-Hydroxytetradecanoyl-[acyl-carrier protein] → H2O + Trans-Tetradec-2-enoyl-[acyl-carrier protein] | cytosol | 2.3.1.-, 2.3.1.85, 2.3.1.86, 4.2.1.59, 4.2.1.61 | check_rea_notes_for_genes_missing or MBLCLPDI_01081 | -
EAR140x: Enoyl-[acyl-carrier-protein] reductase (NADH) (n-C14:0) | H+ + NADH + Trans-Tetradec-2-enoyl-[acyl-carrier protein] → Myristoyl-ACP (n-C14:0ACP) + NAD+ | cytosol | 2.3.1.- | MBLCLPDI_01077 | -
3OAS160: 3-oxoacyl-[acyl-carrier-protein] synthase (n-C16:0) | H+ + Malonyl acyl carrier protein + Myristoyl-ACP (n-C14:0ACP) → 3-Oxohexadecanoyl-[acyl-carrier protein] + Acyl carrier protein + CO2 | cytosol | 2.3.1.86 | MBLCLPDI_01083 or MBLCLPDI_01083 | -
3OAR160: 3-oxoacyl-[acyl-carrier-protein] reductase (n-C16:0) | 3-Oxohexadecanoyl-[acyl-carrier protein] + H+ + NADPH ⇌ R-3-hydroxypalmitoyl-[acyl-carrier protein] + NADP+ | cytosol | 1.1.1.100, 2.3.1.-, 2.3.1.85, 2.3.1.86 | MBLCLPDI_01084 | -
3HAD160: 3-hydroxyacyl-[acyl-carrier-protein] dehydratase (n-C16:0) | R-3-hydroxypalmitoyl-[acyl-carrier protein] → H2O + Trans-Hexadec-2-enoyl-[acyl-carrier protein] | cytosol | 2.3.1.-, 2.3.1.85, 2.3.1.86, 4.2.1.59, 4.2.1.61 | check_rea_notes_for_genes_missing or MBLCLPDI_01081 | -
EAR160x: Enoyl-[acyl-carrier-protein] reductase (NADH) (n-C16:0) | H+ + NADH + Trans-Hexadec-2-enoyl-[acyl-carrier protein] → NAD+ + Palmitoyl-ACP (n-C16:0ACP) | cytosol | 1.3.1.9 | MBLCLPDI_01077 | -
3OAS180: 3-oxoacyl-[acyl-carrier-protein] synthase (n-C18:0) | H+ + Malonyl acyl carrier protein + Palmitoyl-ACP (n-C16:0ACP) → 3-Oxooctadecanoyl-[acyl-carrier protein] + Acyl carrier protein + CO2 | cytosol | 2.3.1.41 | MBLCLPDI_01083 or MBLCLPDI_01083 | -
3OAR180: 3-oxoacyl-[acyl-carrier-protein] reductase (n-C18:0) | 3-Oxooctadecanoyl-[acyl-carrier protein] + H+ + NADPH ⇌ (R)-3-Hydroxyoctadecanoyl-[acyl-carrier protein] + NADP+ | cytosol | 1.1.1.100 | MBLCLPDI_01084 | -
3HAD180: 3-hydroxyacyl-[acyl-carrier-protein] dehydratase (n-C18:0) | (R)-3-Hydroxyoctadecanoyl-[acyl-carrier protein] → H2O + Trans-octadec-2-enoyl-[acyl-carrier protein] | cytosol | 2.3.1.-, 4.2.1.-, 4.2.1.61 | check_rea_notes_for_genes_missing or MBLCLPDI_01081 | -
EAR180x: Enoyl-[acyl-carrier-protein] reductase (NADH) (n-C18:0) | H+ + NADH + Trans-octadec-2-enoyl-[acyl-carrier protein] → NAD+ + Octadecanoyl-ACP (n-C18:0ACP) | cytosol | 1.3.1.9 | MBLCLPDI_01077 | -
EAR180y: Enoyl-[acyl-carrier-protein] reductase (NADPH) (n-C18:0) | H+ + NADPH + Trans-octadec-2-enoyl-[acyl-carrier protein] → NADP+ + Octadecanoyl-ACP (n-C18:0ACP) | cytosol | 1.3.1.10 | MBLCLPDI_01077 | -
EAR160y: Enoyl-[acyl-carrier-protein] reductase (NADPH) (n-C16:0) | H+ + NADPH + Trans-Hexadec-2-enoyl-[acyl-carrier protein] → NADP+ + Palmitoyl-ACP (n-C16:0ACP) | cytosol | 1.3.1.10 | MBLCLPDI_01077 | -
EAR140y: Enoyl-[acyl-carrier-protein] reductase (NADPH) (n-C14:0) | H+ + NADPH + Trans-Tetradec-2-enoyl-[acyl-carrier protein] → Myristoyl-ACP (n-C14:0ACP) + NADP+ | cytosol | 2.3.1.86 | MBLCLPDI_01077 | -
EAR120y: Enoyl-[acyl-carrier-protein] reductase (NADPH) (n-C12:0) | H+ + NADPH + Trans-Dodec-2-enoyl-[acyl-carrier protein] → Dodecanoyl-ACP (n-C12:0ACP) + NADP+ | cytosol | 2.3.1.86 | MBLCLPDI_01077 | -
EAR100y: Enoyl-[acyl-carrier-protein] reductase (NADPH) (n-C10:0) | H+ + NADPH + Trans-Dec-2-enoyl-[acyl-carrier protein] → Decanoyl-ACP (n-C10:0ACP) + NADP+ | cytosol | 2.3.1.86 | MBLCLPDI_01077 | -
EAR80y: Enoyl-[acyl-carrier-protein] reductase (NADPH) (n-C8:0) | H+ + NADPH + Trans-Oct-2-enoyl-[acyl-carrier protein] → NADP+ + Octanoyl acyl carrier protein | cytosol | 2.3.1.86 | MBLCLPDI_01077 | -
EAR60y: Enoyl-[acyl-carrier-protein] reductase (NADPH) (n-C6:0) | H+ + NADPH + Trans-Hex-2-enoyl-[acyl-carrier protein] → Hexanoyl acyl carrier protein + NADP+ | cytosol | 2.3.1.86 | MBLCLPDI_01077 | -
EAR40y: Enoyl-[acyl-carrier-protein] reductase (NADPH) (n-C4:0) | But 2 enoyl acyl carrier protein + H+ + NADPH → Butyryl acyl carrier protein + NADP+ | cytosol | 2.3.1.86 | MBLCLPDI_01077 | -
ALAALAr: D-alanine-D-alanine ligase (reversible) | 2 D-Alanine + ATP ⇌ ADP + D-Alanyl-D-alanine + H+ + Phosphate | cytosol | 6.3.2.4 | MBLCLPDI_00526 or MBLCLPDI_00526 | -
UGMDDS: UDP-N-acetylmuramoyl-L-alanyl-D-glutamyl-meso-2,6-diaminopimeloyl-D-alanyl-D-alanine synthetase | D-Alanyl-D-alanine + ATP + UDP-N-acetylmuramoyl-L-alanyl-D-gamma-glutamyl-meso-2,6-diaminopimelate → ADP + H+ + Phosphate + UDP-N-acetylmuramoyl-L-alanyl-D-glutamyl-meso-2,6-diaminopimeloyl-D-alanyl-D-alanine | cytosol | 6.3.2.10 | MBLCLPDI_00261 | -
PAPPT3: Phospho-N-acetylmuramoyl-pentapeptide-transferase (meso-2,6-diaminopimelate) | Undecaprenyl phosphate + UDP-N-acetylmuramoyl-L-alanyl-D-glutamyl-meso-2,6-diaminopimeloyl-D-alanyl-D-alanine → Undecaprenyl-diphospho-N-acetylmuramoyl-L-alanyl-D-glutamyl-meso-2,6-diaminopimeloyl-D-alanyl-D-alanine + UMP | cytosol | 2.7.8.13 | MBLCLPDI_00670 | -
UDPGPT: Undecaprenyl-phosphate glucose phosphotransferase | Undecaprenyl phosphate + UDPglucose ⇌ Undecaprenol-diphosphate-glucose + UMP | cytosol | - | MBLCLPDI_01525 | -
G1PACT: Glucosamine-1-phosphate N-acetyltransferase | Acetyl-CoA + D-Glucosamine 1-phosphate → N-Acetyl-D-glucosamine 1-phosphate + CoA + H+ | cytosol | 2.3.1.157, 2.3.1.4 | MBLCLPDI_00238 | -
UAGDP: UDP-N-acetylglucosamine diphosphorylase | N-Acetyl-D-glucosamine 1-phosphate + H+ + UTP → Diphosphate + UDP-N-acetyl-D-glucosamine | cytosol | 2.7.7.23 | MBLCLPDI_00238 | -
PUACGAMS: Poly-?-1,6-N-acetyl-D-glucosamine synthase | Poly-?-1,6-N-acetyl-D-glucosamine + UDP ⇌ UDP-N-acetyl-D-glucosamine | cytosol | - | check_rea_notes_for_genes_missing and MBLCLPDI_02055 | -
UAG2E: UDP-N-acetylglucosamine 2-epimerase | UDP-N-acetyl-D-glucosamine ⇌ UDP-N-acetyl-D-mannosamine | cytosol | 5.1.3.14 | MBLCLPDI_00341 or MBLCLPDI_01539 | -
UAGCVT: UDP-N-acetylglucosamine 1-carboxyvinyltransferase | Phosphoenolpyruvate + UDP-N-acetyl-D-glucosamine → Phosphate + UDP-N-acetyl-3-O-(1-carboxyvinyl)-D-glucosamine | cytosol | 2.5.1.7 | MBLCLPDI_00519 or MBLCLPDI_00250 | -
UAPGR: UDP-N-acetylenolpyruvoylglucosamine reductase | H+ + NADPH + UDP-N-acetyl-3-O-(1-carboxyvinyl)-D-glucosamine → NADP+ + UDP-N-acetylmuramate | cytosol | 1.3.1.98 | MBLCLPDI_00444 | -
UAMAS: UDP-N-acetylmuramoyl-L-alanine synthetase | L-Alanine + ATP + UDP-N-acetylmuramate → ADP + H+ + Phosphate + UDP-N-acetylmuramoyl-L-alanine | cytosol | 6.3.2.8 | MBLCLPDI_01385 | -
UAMAGS: UDP-N-acetylmuramoyl-L-alanyl-D-glutamate synthetase | ATP + D-Glutamate + UDP-N-acetylmuramoyl-L-alanine → ADP + H+ + Phosphate + UDP-N-acetylmuramoyl-L-alanyl-D-glutamate | cytosol | 6.3.2.9 | MBLCLPDI_00671 | -
UAAGDS: UDP-N-acetylmuramoyl-L-alanyl-D-glutamyl-meso-2,6-diaminopimelate synthetase | Meso-2,6-Diaminoheptanedioate + ATP + UDP-N-acetylmuramoyl-L-alanyl-D-glutamate → ADP + H+ + Phosphate + UDP-N-acetylmuramoyl-L-alanyl-D-gamma-glutamyl-meso-2,6-diaminopimelate | cytosol | 6.3.2.13 | MBLCLPDI_02102 or MBLCLPDI_00499 | -
G1PTMT: glucose-1-phosphate thymidylyltransferase | DTTP + D-Glucose 1-phosphate + H+ → DTDPglucose + Diphosphate | cytosol | - | MBLCLPDI_01522 | -
TDPGDH: DTDPglucose 4,6-dehydratase | DTDPglucose → DTDP-4-dehydro-6-deoxy-D-glucose + H2O | cytosol | 4.2.1.46 | MBLCLPDI_01181 or MBLCLPDI_01181 | -
GALUi: UTP-glucose-1-phosphate uridylyltransferase (irreversible) | D-Glucose 1-phosphate + H+ + UTP ⇌ Diphosphate + UDPglucose | cytosol | 2.7.7.64, 2.7.7.9 | MBLCLPDI_00403 | -
GF6PTA: Glutamine-fructose-6-phosphate transaminase | D-Fructose 6-phosphate + L-Glutamine → D-Glucosamine 6-phosphate + L-Glutamate | cytosol | 2.6.1.16 | MBLCLPDI_00451 | -
PGAMT: Phosphoglucosamine mutase | D-Glucosamine 1-phosphate ⇌ D-Glucosamine 6-phosphate | cytosol | 5.4.2.10 | MBLCLPDI_00450 | -
GLUR: Glutamate racemase | D-Glutamate ⇌ L-Glutamate | cytosol | 5.1.1.3 | MBLCLPDI_00591 | -
MI1PP: Myo-inositol 1-phosphatase | H2O + 1D-myo-Inositol 1-phosphate → Myo-Inositol + Phosphate | cytosol | 3.1.3.25 | MBLCLPDI_00718 or MBLCLPDI_01427 | -
TDPDRR: DTDP 4 dehydrorhamnose reductase | DTDP 6 deoxy L mannose + NADP+ ⇌ DTDP-4-dehydro-6-deoxy-L-mannose + H+ + NADPH | cytosol | 1.1.1.133 | MBLCLPDI_01180 | -
UDCPDP: Undecaprenyl-diphosphatase | H2O + Undecaprenyl diphosphate → H+ + Phosphate + Undecaprenyl phosphate | cytosol | - | - | -
UDPGALM: UDPgalactopyranose mutase | UDPgalactose → UDP-D-galacto-1,4-furanose | cytosol | 5.4.99.9 | MBLCLPDI_01524 or MBLCLPDI_01524 | -

Genes: check_rea_notes_for_genes_missing, MBLCLPDI_01081, MBLCLPDI_01084, MBLCLPDI_01083, MBLCLPDI_00526, MBLCLPDI_01077, MBLCLPDI_00238, MBLCLPDI_01522, MBLCLPDI_00403, MBLCLPDI_00451, MBLCLPDI_00591, MBLCLPDI_00718, MBLCLPDI_01427, MBLCLPDI_00670, MBLCLPDI_00450, MBLCLPDI_02055, MBLCLPDI_01180, MBLCLPDI_01181, MBLCLPDI_02102, MBLCLPDI_00499, MBLCLPDI_00341, MBLCLPDI_01539, MBLCLPDI_00519, MBLCLPDI_00250, MBLCLPDI_00671, MBLCLPDI_01385, MBLCLPDI_00444, MBLCLPDI_01524, MBLCLPDI_01525, MBLCLPDI_00261